Glutamine, Glutamate, Aspartate and Asparagine Biosynthesis in Acinetobacter baumannii ATCC 17978
Subsystem of Acinetobacter_baumannii_ATCC_17978_SEED_model (yw595/SEED), a genome-scale metabolic model of Acinetobacter baumannii ATCC 17978. It holds 8 reactions and 14 genes.

1. L-Asparagine amidohydrolase (rxn00342), EC 3.5.1.38
   H2O + L-Asparagine => NH3 + L-Aspartate  (cytosol)
   Genes: (peg.1520) or (peg.425)

2. L-Aspartate ammonia-lyase (rxn00347), EC 4.3.1.1
   L-Aspartate <=> NH3 + Fumarate  (cytosol)
   Genes: peg.1811

3. L-Aspartate:2-oxoglutarate aminotransferase (rxn00260), EC 2.6.1.1
   2-Oxoglutarate + L-Aspartate <=> L-Glutamate + Oxaloacetate  (cytosol)
   Genes: (peg.2082) or (peg.2613) or (peg.3544)

4. L-Glutamate:ammonia ligase (ADP-forming) (rxn00187), EC 6.3.1.2
   ATP + NH3 + L-Glutamate => ADP + Phosphate + L-Glutamine + H+  (cytosol)
   Genes: peg.2456 and peg.2457

5. L-Glutamine amidohydrolase (rxn00189), EC 3.5.1.38
   H2O + L-Glutamine => NH3 + L-Glutamate  (cytosol)
   Genes: peg.988

6. L-Glutamate racemase (rxn00193), EC 5.1.1.3
   L-Glutamate <=> D-Glutamate  (cytosol)
   Genes: (peg.3505) or (peg.383)

7. L-Glutamate:NAD+ oxidoreductase (deaminating) (rxn00182), EC 1.4.1.2
   H2O + NAD + L-Glutamate <=> NADH + NH3 + 2-Oxoglutarate + H+  (cytosol)
   Genes: peg.3242

8. L-Glutamate:NADP+ oxidoreductase (transaminating) (rxn00085), EC 1.4.1.13
   NADP + 2 L-Glutamate <=> NADPH + 2-Oxoglutarate + L-Glutamine + H+  (cytosol)
   Genes: peg.3290 and peg.3291